Pentose phosphate pathway in Pan paniscus
Subsystem of Path2Models BMID000000142379, a genome-scale metabolic model of Pan paniscus. It holds 21 reactions and 28 genes.
The model assigns no subsystems; reactions are grouped by the KEGG pathway of their KEGG reaction, so a group may be only a fragment of its pathway. Arrows are two-way because the pipeline did not curate directions.

1. D-fructose-1,6-bisphosphate D-glyceraldehyde-3-phosphate-lyase (glycerone-phosphate-forming) (MNXR2184_i), EC 4.1.2.13
   D-fructofuranose 1,6-bisphosphate(4-) <-> D-glyceraldehyde 3-phosphate + glycerone phosphate  (intracellular)
   Genes: ALDOC or ALDOB or LOC100995352
   KEGG R01068, R01070

2. 2-deoxy-D-ribose-5-phosphate acetaldehyde-lyase (D-glyceraldehyde-3-phosphate-forming) (MNXR1794_i), EC 4.1.2.4
   D-glyceraldehyde 3-phosphate + acetaldehyde <-> 2-deoxy-D-ribofuranose 5-phosphate(2-)  (intracellular)
   Genes: DERA
   KEGG R01066

3. R02750 (MNXR34453_i), EC 2.7.1.15
   H(+) + 2-deoxy-D-ribofuranose 5-phosphate(2-) + ADP <-> ATP + Deoxyribose  (intracellular)
   Genes: RBKS
   KEGG R02750

4. 2-deoxy-D-ribose 1-phosphate 1,5-phosphomutase (MNXR4396_i), EC 5.4.2.7
   2-deoxy-alpha-D-ribose 1-phosphate(2-) <-> 2-deoxy-D-ribofuranose 5-phosphate(2-)  (intracellular)
   Genes: PGM2
   KEGG R02749

5. Sedoheptulose-7-phosphate:D-glyceraldehyde-3-phosphate glycolaldehyde transferase (MNXR56324_i), EC 2.2.1.1
   sedoheptulose 7-phosphate(2-) + D-glyceraldehyde 3-phosphate <-> D-xylulose 5-phosphate(2-) + D-ribose 5-phosphate  (intracellular)
   Genes: TKTL2 or TKT or TKTL1
   KEGG R01641

6. ATP:D-ribose-5-phosphate diphosphotransferase (MNXR55861_i), EC 2.7.6.1
   H(+) + AMP + 5-phosphoribosyl diphosphate <-> ATP + D-ribose 5-phosphate  (intracellular)
   Genes: PRPS1 or PRPS2 or PRPS1L1
   KEGG R01049

7. D-Ribose 1,5-phosphomutase (MNXR55844_i), EC 5.4.2.2, 5.4.2.7
   alpha-D-ribose 1-phosphate(2-) <-> D-ribose 5-phosphate  (intracellular)
   Genes: PGM2 or PGM1
   KEGG R01057

8. ATP:D-ribose 5-phosphotransferase (MNXR57089_i), EC 2.7.1.15
   H(+) + ADP + D-ribose 5-phosphate <-> ATP + beta-D-ribose  (intracellular)
   Genes: RBKS
   KEGG R01051

9. D-ribose-5-phosphate aldose-ketose-isomerase (MNXR55894_i), EC 5.3.1.20, 5.3.1.6
   D-ribulose 5-phosphate(2-) <-> D-ribose 5-phosphate  (intracellular)
   Genes: RPIA
   KEGG R01056

10. D-Ribulose-5-phosphate 3-epimerase (MNXR4653_i), EC 5.1.3.1
   D-xylulose 5-phosphate(2-) <-> D-ribulose 5-phosphate(2-)  (intracellular)
   Genes: RPE or RPEL1
   KEGG R01529

11. 6-phospho-D-gluconate:NADP+ 2-oxidoreductase (decarboxylating) (MNXR2793_i), EC 1.1.1.-, 1.1.1.44
   CO(2) + D-ribulose 5-phosphate(2-) + NADPH <-> 6-phosphonatooxy-D-gluconate + NADP(+)  (intracellular)
   Genes: 100986690
   KEGG R01528

12. 6-Phospho-D-glucono-1,5-lactone lactonohydrolase (MNXR4190_i), EC 3.1.1.31
   H2O + 6-O-phosphono-D-glucono-1,5-lactone <-> H(+) + 6-phosphonatooxy-D-gluconate  (intracellular)
   Genes: PGLS or H6PD
   KEGG R02035

13. D-glucose-6-phosphate:NADP+ 1-oxidoreductase (MNXR2456_i), EC 1.1.1.49
   H(+) + 6-O-phosphono-D-glucono-1,5-lactone + NADPH <-> NADP(+) + beta-D-glucose 6-phosphate(2-)  (intracellular)
   Genes: G6PD or H6PD
   KEGG R00835, R02736

14. alpha-D-Glucose 6-phosphate ketol-isomerase (MNXR6501_i), EC 5.1.3.15, 5.3.1.9
   alpha-D-glucose 6-phosphate(2-) <-> beta-D-glucose 6-phosphate(2-)  (intracellular)
   Genes: GPI
   KEGG R02739

15. D-Fructose 6-phosphate:D-glyceraldehyde-3-phosphate glycolaldehyde transferase (MNXR35646_i), EC 2.2.1.1
   D-xylulose 5-phosphate(2-) + D-erythrose 4-phosphate(2-) <-> D-glyceraldehyde 3-phosphate + beta-D-fructofuranose 6-phosphate(2-)  (intracellular)
   Genes: TKTL2 or TKT or TKTL1
   KEGG R01067, R01830

16. sedoheptulose-7-phosphate:D-glyceraldehyde-3-phosphate glyceronetransferase (MNXR35645_i), EC 2.2.1.2
   D-erythrose 4-phosphate(2-) + beta-D-fructofuranose 6-phosphate(2-) <-> sedoheptulose 7-phosphate(2-) + D-glyceraldehyde 3-phosphate  (intracellular)
   Genes: TALDO1
   KEGG R01827, R08575

17. ATP:D-fructose-6-phosphate 1-phosphotransferase (MNXR39694_i), EC 2.7.1.11
   H(+) + D-fructofuranose 1,6-bisphosphate(4-) + ADP <-> ATP + beta-D-fructofuranose 6-phosphate(2-)  (intracellular)
   Genes: PFKP or PFKM or PFKL or FBP2 or FBP1
   KEGG R00756, R04779

18. D-Fructose-1,6-bisphosphate 1-phosphohydrolase (MNXR39683_i), EC 3.1.3.11
   H2O + D-fructofuranose 1,6-bisphosphate(4-) <-> beta-D-fructofuranose 6-phosphate(2-) + phosphate  (intracellular)
   Genes: FBP2 or FBP1 or PFKP or PFKM or PFKL
   KEGG R00762, R04780

19. alpha-D-Glucose 6-phosphate ketol-isomerase (MNXR35757_i), EC 5.3.1.9
   beta-D-fructofuranose 6-phosphate(2-) <-> alpha-D-glucose 6-phosphate(2-)  (intracellular)
   Genes: GPI
   KEGG R02740

20. ADP:D-fructose-6-phosphate 1-phosphotransferase (MNXR39702_i), EC 2.7.1.146
   H(+) + AMP + D-fructofuranose 1,6-bisphosphate(4-) <-> ADP + beta-D-fructofuranose 6-phosphate(2-)  (intracellular)
   Genes: FBP2 or PFKP or PFKM or PFKL or FBP1
   KEGG R05805, R09084

21. D-Glucono-1,5-lactone lactonohydrolase (MNXR5689_i), EC 3.1.1.17
   H2O + D-glucono-1,5-lactone <-> H(+) + D-gluconate  (intracellular)
   Genes: RGN
   KEGG R01519

Genes: ALDOC, ALDOB, LOC100995352, PFKP, PFKM, PFKL, FBP2, FBP1, GPI, RBKS, PGM2, DERA, PRPS1, PRPS2, PRPS1L1, PGM1, TKTL2, TKT, TKTL1, RPIA, RPE, RPEL1, 100986690, PGLS, H6PD, G6PD, RGN, TALDO1